AGORA2 Staphylococcus epidermidis NIH04003: Heme synthesis
Organism: Staphylococcus epidermidis NIH04003
10 reactions and 10 genes.

- L-Glutamate 1-semialdehyde <-> 5-Amino-4-oxopentanoate in the cytosol. glutamate-1-semialdehyde aminotransferase (EC 5.4.3.8), encoded by HMPREF1387_RS01410 or HMPREF1387_RS06505.
- 2 5-Amino-4-oxopentanoate -> 2 H2O + H+ + Porphobilinogen in the cytosol. Porphobilinogen Synthase (EC 4.2.1.24), encoded by HMPREF1387_RS06500.
- H2O + 4 Porphobilinogen -> Hydroxymethylbilane + 4 Ammonium in the cytosol. Hydroxymethylbilane Synthase (EC 2.5.1.61, 4.3.1.8), encoded by HMPREF1387_RS06490.
- Hydroxymethylbilane -> H2O + Uroporphyrinogen III in the cytosol. Uroporphyrinogen-Iii Synthase (EC 4.2.1.75), encoded by HMPREF1387_RS06495.
- 4 H+ + Uroporphyrinogen III -> 4 CO2 + Coproporphyrinogen III in the cytosol. Uroporphyrinogen Decarboxylase (Uroporphyrinogen Iii) (EC 4.1.1.37), encoded by HMPREF1387_RS05850.
- Coproporphyrinogen III + 2 H+ + O2 -> 2 CO2 + 2 H2O + Protoporphyrinogen IX in the cytosol. Coproporphyrinogen Oxidase (O2 Required) (EC 1.3.3.3), encoded by HMPREF1387_RS06870.
- 3 O2 + 2 Protoporphyrinogen IX -> 6 H2O + 2 Protoporphyrin in the cytosol. protoporphyrin hydrolase (EC 1.3.3.4), encoded by HMPREF1387_RS05860.
- Fe2+ + Protoporphyrin -> 2 H+ + Protoheme in the cytosol. Ferrochelatase, Cytosol, encoded by HMPREF1387_RS05855.
- Farnesyl diphosphate + H2O + Protoheme -> Heme O + Diphosphate in the cytosol. Heme O synthase (EC 2.5.1.-), encoded by HMPREF1387_RS09000.
- UroporphyrinogenI + 4 H+ -> 4 CO2 + Coproporphyrinogen I in the cytosol. uroporphyrinogen decarboxylase (uroporphyrinogen I) (EC 4.1.1.37), encoded by HMPREF1387_RS05850.

Genes: HMPREF1387_RS06870, HMPREF1387_RS05855, HMPREF1387_RS01410, HMPREF1387_RS06505, HMPREF1387_RS09000, HMPREF1387_RS06490, HMPREF1387_RS06500, HMPREF1387_RS05860, HMPREF1387_RS06495, HMPREF1387_RS05850